ZS_bin_16_pep (JianfengLiu1/Biohydrogen_GEMs_iMeta): Citric Acid Cycle
Organism: an organism or community that the file does not name
6 reactions and 5 genes.
The model file names no subsystems; reactions are grouped by the subsystem or pathway that their identifiers have in BiGG, VMH, KEGG or MetaCyc, so a group may be only a fragment of its pathway.

1. Aconitate hydratase (ACONT), EC 4.2.1.3
   Citrate <-> Isocitrate  (cytosol)
   Genes: ZS_bin_16_GM000201

2. FRD, EC 1.3.5.1
   Flavin adenine dinucleotide reduced + Fumarate -> Flavin adenine dinucleotide oxidized + Succinate  (cytosol)
   Genes: ZS_bin_16_GM000493 and ZS_bin_16_GM000494

3. Succinyl-CoA synthetase (ADP-forming) (SUCOAS), EC 6.2.1.5
   ATP + Coenzyme A + Succinate <-> ADP + Phosphate + Succinyl-CoA  (cytosol)
   Genes: ZS_bin_16_GM000442 and ZS_bin_16_GM000443

4. Fumarate reductase (FRD2)
   Fumarate + Menaquinol 8 -> Menaquinone 8 + Succinate  (cytosol)
   Genes: ZS_bin_16_GM000493 and ZS_bin_16_GM000494

5. Fumarate reductase (FRD3), EC 1.3.99.1
   2-Demethylmenaquinol 8 + Fumarate -> 2-Demethylmenaquinone 8 + Succinate  (cytosol)
   Genes: ZS_bin_16_GM000493 and ZS_bin_16_GM000494

6. Succinate dehydrogenase (SUCD1), EC 1.3.5.1
   Flavin adenine dinucleotide reduced + Fumarate -> Flavin adenine dinucleotide oxidized + Succinate  (cytosol)
   Genes: ZS_bin_16_GM000493 and ZS_bin_16_GM000494